A KEGG organism pathway
Organism: Paenibacillus borealis (Prokaryotes > Bacteria > Bacilli > Paenibacillus) (part 2 of 2)
Projected from a reference pathway through KEGG orthologs, so not all of it need apply to this organism.

Further reactions:
* 5-Aminolevulinate <=> Porphobilinogen. 2 5-Aminolevulinate <=> Porphobilinogen + 2 H2O (R00036, EC 4.2.1.24). Catalysed by porphobilinogen synthase: PBOR_28655.
* Porphobilinogen <=> Hydroxymethylbilane. 4 Porphobilinogen + H2O <=> Hydroxymethylbilane + 4 Ammonia (R00084, EC 2.5.1.61). Catalysed by hydroxymethylbilane synthase: PBOR_28665.
* Hydroxymethylbilane <=> Uroporphyrinogen III. Hydroxymethylbilane <=> Uroporphyrinogen III + H2O (R03165, EC 4.2.1.75). Catalysed by uroporphyrinogen-III synthase: PBOR_34095; uroporphyrinogen III methyltransferase / synthase: PBOR_28660.
* Uroporphyrinogen III <=> Precorrin 2. 2 S-Adenosyl-L-methionine + Uroporphyrinogen III <=> 2 S-Adenosyl-L-homocysteine + Precorrin 2 (R03194, EC 2.1.1.107). Catalysed by uroporphyrinogen III methyltransferase / synthase: PBOR_28660.
* 3-Phospho-D-glycerate <=> 3-Phosphonooxypyruvate. 3-Phospho-D-glycerate + NAD+ <=> 3-Phosphonooxypyruvate + NADH + H+ (R01513, EC 1.1.1.95). Catalysed by D-3-phosphoglycerate dehydrogenase / 2-oxoglutarate reductase: PBOR_23470.
* Glycerone phosphate <=> Methylglyoxal. Glycerone phosphate <=> Methylglyoxal + Orthophosphate (R01016, EC 4.2.3.3). Catalysed by methylglyoxal synthase: PBOR_23160.
* D-Fructose 6-phosphate <=> D-Erythrose 4-phosphate. D-Fructose 6-phosphate + Orthophosphate <=> Acetyl phosphate + D-Erythrose 4-phosphate + H2O (R00761, EC 4.1.2.22). Catalysed by xylulose-5-phosphate/fructose-6-phosphate phosphoketolase: PBOR_01080.
* D-Ribose 5-phosphate <=> 5-Phospho-alpha-D-ribose 1-diphosphate. ATP + D-Ribose 5-phosphate <=> AMP + 5-Phospho-alpha-D-ribose 1-diphosphate (R01049, EC 2.7.6.1). Catalysed by ribose-phosphate pyrophosphokinase: PBOR_00195, PBOR_00800.
* L-Serine <=> O-Acetyl-L-serine. L-Serine + Acetyl-CoA <=> O-Acetyl-L-serine + CoA (R00586, EC 2.3.1.30). Catalysed by serine O-acetyltransferase: PBOR_32965.
* Hydrogen sulfide + O-Acetyl-L-serine <=> Acetate + L-Cysteine. O-Acetyl-L-serine + Hydrogen sulfide <=> L-Cysteine + Acetate (R00897, EC 2.5.1.47). Catalysed by cysteine synthase: PBOR_00335, PBOR_14845.
* L-Serine <=> 5,10-Methylenetetrahydromethanopterin. L-Serine + 5,6,7,8-Tetrahydromethanopterin <=> 5,10-Methylenetetrahydromethanopterin + Glycine + H2O (R09099, EC 2.1.2.1). Catalysed by glycine hydroxymethyltransferase: PBOR_14695, PBOR_33800.
* 2-Phospho-D-glycerate <=> 3-Phospho-D-glycerate (R01518, EC 5.4.2.11, 5.4.2.12). Catalysed by 2,3-bisphosphoglycerate-dependent phosphoglycerate mutase: PBOR_04180, PBOR_06440, gpmA (PBOR_29770); 2,3-bisphosphoglycerate-independent phosphoglycerate mutase: PBOR_00905; 2,3-bisphosphoglycerate-dependent phosphoglycerate mutase: PBOR_06230, PBOR_14175, PBOR_21000.
* alpha-D-Glucose 6-phosphate <=> beta-D-Fructose 6-phosphate (R02740, EC 5.3.1.9). Catalysed by glucose-6-phosphate isomerase: PBOR_07205.
* 4-Hydroxybenzoate <=> Phenol. 4-Hydroxybenzoate <=> Phenol + CO2 (R01238, EC 4.1.1.61). Catalysed by flavin prenyltransferase: PBOR_23325, PBOR_31220; 4-hydroxybenzoate decarboxylase subunit C: PBOR_30165.
* 2,3-Dihydroxytoluene <=> 2-Hydroxy-6-keto-2,4-heptadienoate. 2,3-Dihydroxytoluene + Oxygen <=> 2-Hydroxy-6-keto-2,4-heptadienoate (R04089, EC 1.13.11.2). Catalysed by catechol 2,3-dioxygenase: PBOR_15080.
* S-(Hydroxymethyl)glutathione <=> S-Formylglutathione. S-(Hydroxymethyl)glutathione + NAD+ <=> S-Formylglutathione + NADH + H+ (R06983, EC 1.1.1.284). Catalysed by S-(hydroxymethyl)glutathione dehydrogenase / alcohol dehydrogenase: PBOR_19740.
* D-Gluconic acid <=> 6-Phospho-D-gluconate. ATP + D-Gluconic acid <=> ADP + 6-Phospho-D-gluconate (R01737, EC 2.7.1.12). Catalysed by gluconokinase: PBOR_00750.
* 2-Dehydro-3-deoxy-D-gluconate <=> (4S)-4,6-Dihydroxy-2,5-dioxohexanoate. 2-Dehydro-3-deoxy-D-gluconate + NAD+ <=> (4S)-4,6-Dihydroxy-2,5-dioxohexanoate + NADH + H+ (R01542, EC 1.1.1.127). Catalysed by 2-dehydro-3-deoxy-D-gluconate 5-dehydrogenase: PBOR_20975.
* L-Aspartate 4-semialdehyde <=> (2S,4S)-4-Hydroxy-2,3,4,5-tetrahydrodipicolinate. L-Aspartate 4-semialdehyde + Pyruvate <=> (2S,4S)-4-Hydroxy-2,3,4,5-tetrahydrodipicolinate + H2O (R10147, EC 4.3.3.7). Catalysed by 4-hydroxy-tetrahydrodipicolinate synthase: PBOR_21050, PBOR_21185, PBOR_27845, PBOR_30750.
* 5-Hydroxyisourate <=> 5-Hydroxy-2-oxo-4-ureido-2,5-dihydro-1H-imidazole-5-carboxylate. 5-Hydroxyisourate + H2O <=> 5-Hydroxy-2-oxo-4-ureido-2,5-dihydro-1H-imidazole-5-carboxylate (R06601, EC 3.5.2.17). Catalysed by 5-hydroxyisourate hydrolase: PBOR_08005.
* (S)-Allantoin <=> Allantoate. (S)-Allantoin + H2O <=> Allantoate (R02425, EC 3.5.2.5). Catalysed by allantoinase: PBOR_08010, PBOR_31365.
* Ammonia <=> L-Glutamine. ATP + L-Glutamate + Ammonia <=> ADP + Orthophosphate + L-Glutamine (R00253, EC 6.3.1.2). Catalysed by glutamine synthetase: PBOR_10690, PBOR_20385.
* Allantoate <=> (S)-Ureidoglycine. Allantoate + H2O <=> (S)-Ureidoglycine + Ammonia + CO2 (R02423, EC 3.5.3.9). Catalysed by allantoate deiminase: PBOR_08015.
* Urate <=> 5-Hydroxyisourate. Urate + NADH + H+ + Oxygen <=> 5-Hydroxyisourate + NAD+ + H2O (R09514, EC 1.14.13.113). Catalysed by FAD-dependent urate hydroxylase: PBOR_12185.
* Acrylic acid <=> Acrylamide. Acrylic acid + Ammonia <=> Acrylamide + H2O (R05551, EC 3.5.1.4). Catalysed by amidase: PBOR_05065, PBOR_07965, PBOR_08270, PBOR_08505, PBOR_09760, PBOR_16350.
* 3'-Phosphoadenylyl sulfate <=> Adenylyl sulfate. 3'-Phosphoadenylyl sulfate + H2O <=> Adenylyl sulfate + Orthophosphate (R00508, EC 3.1.3.7). Catalysed by bifunctional oligoribonuclease and PAP phosphatase NrnA: PBOR_21250.
* O-Succinyl-L-homoserine + Hydrogen sulfide <=> L-Homocysteine + Succinate (R01288, EC 2.5.1.48). Catalysed by cystathionine gamma-synthase: PBOR_10590.
* Nitrogen <=> Ammonia. 16 ATP + Nitrogen + 8 Reduced ferredoxin + 8 H+ + 16 H2O <=> 16 Orthophosphate + 16 ADP + 8 Oxidized ferredoxin + 2 Ammonia + Hydrogen (R05185, EC 1.18.6.1). Catalysed by nitrogenase delta subunit: PBOR_14140; nitrogenase molybdenum-iron protein alpha chain: PBOR_14135, PBOR_20655, PBOR_29345; nitrogenase iron protein NifH: nifH, PBOR_20685; nitrogenase molybdenum-iron protein beta chain: PBOR_14145, PBOR_20650, PBOR_29340.
* Thiosulfate <=> Sulfite. Thiosulfate + Cyanide ion <=> Sulfite + Thiocyanate (R01931, EC 2.8.1.1). Catalysed by thiosulfate/3-mercaptopyruvate sulfurtransferase: PBOR_16705.
* Parapyruvate <=> Pyruvate. Parapyruvate <=> 2 Pyruvate (R00008, EC 4.1.3.17). Catalysed by 4-hydroxy-4-methyl-2-oxoglutarate aldolase: PBOR_11985.
* D-Glucose 1-phosphate <=> UDP-glucose. UTP + D-Glucose 1-phosphate <=> Diphosphate + UDP-glucose (R00289, EC 2.7.7.9). Catalysed by UTP--glucose-1-phosphate uridylyltransferase: PBOR_05485, PBOR_33180.
* UDP-glucose <=> UDP-glucuronate. UDP-glucose + H2O + 2 NAD+ <=> UDP-glucuronate + 2 NADH + 2 H+ (R00286, EC 1.1.1.22). Catalysed by UDPglucose 6-dehydrogenase: PBOR_05540.
* 4-Carboxy-4-hydroxy-2-oxoadipate <=> Pyruvate + Oxaloacetate. 4-Carboxy-4-hydroxy-2-oxoadipate <=> Oxaloacetate + Pyruvate (R00350, EC 4.1.3.17). Catalysed by 4-hydroxy-4-methyl-2-oxoglutarate aldolase: PBOR_11985.
* Ethanol <=> Acetaldehyde. Ethanol + NADP+ <=> Acetaldehyde + NADPH + H+ (R00746, EC 1.1.1.2). Catalysed by alcohol dehydrogenase (NADP+): PBOR_08690.
* Ethanol <=> Acetaldehyde. Ethanol + NAD+ <=> Acetaldehyde + NADH + H+ (R00754, EC 1.1.1.1). Catalysed by S-(hydroxymethyl)glutathione dehydrogenase / alcohol dehydrogenase: PBOR_19740; acetaldehyde dehydrogenase / alcohol dehydrogenase: PBOR_24765.
* D-Fructose 1-phosphate <=> Glycerone phosphate. D-Fructose 1-phosphate <=> Glycerone phosphate + D-Glyceraldehyde (R02568, EC 4.1.2.13). Catalysed by fructose-bisphosphate aldolase, class I: PBOR_12030; fructose-bisphosphate aldolase, class II: PBOR_00590.
* alpha-D-Glucose <=> beta-D-Glucose (R01602, EC 5.1.3.3). Catalysed by aldose 1-epimerase: PBOR_15795, PBOR_30250.
* beta-D-Glucose <=> beta-D-Glucose 6-phosphate. ATP + beta-D-Glucose <=> ADP + beta-D-Glucose 6-phosphate (R01600, EC 2.7.1.2). Catalysed by glucokinase: PBOR_00830, PBOR_06335, PBOR_17065.
* alpha-D-Glucose <=> alpha-D-Glucose 6-phosphate. ATP + alpha-D-Glucose <=> ADP + alpha-D-Glucose 6-phosphate (R01786, EC 2.7.1.2). Catalysed by glucokinase: PBOR_00830, PBOR_06335, PBOR_17065.
* D-Glucose 1-phosphate <=> alpha-D-Glucose 6-phosphate (R00959, EC 5.4.2.2). Catalysed by phosphoglucomutase: PBOR_33685.
* Butanal <=> Butanoyl-CoA. Butanal + CoA + NAD+ <=> Butanoyl-CoA + NADH + H+ (R01172, EC 1.2.1.10). Catalysed by acetaldehyde dehydrogenase / alcohol dehydrogenase: PBOR_24765.
* Butanoyl-CoA <=> Crotonoyl-CoA. Butanoyl-CoA + NAD+ <=> Crotonoyl-CoA + NADH + H+ (R01171, EC 1.3.1.44). Catalysed by enoyl-[acyl-carrier protein] reductase / trans-2-enoyl-CoA reductase (NAD+): PBOR_16285, PBOR_28265.
* myo-Inositol <=> 2,4,6/3,5-Pentahydroxycyclohexanone. myo-Inositol + NAD+ <=> 2,4,6/3,5-Pentahydroxycyclohexanone + NADH + H+ (R01183, EC 1.1.1.18). Catalysed by myo-inositol 2-dehydrogenase / D-chiro-inositol 1-dehydrogenase: PBOR_11980, PBOR_34185.
* D-Glucuronate <=> D-Fructuronate (R01482, EC 5.3.1.12). Catalysed by glucuronate isomerase: PBOR_17435, PBOR_25105.
* L-Homoserine <=> O-Phospho-L-homoserine. ATP + L-Homoserine <=> ADP + O-Phospho-L-homoserine (R01771, EC 2.7.1.39). Catalysed by homoserine kinase: PBOR_28460; homoserine kinase type II: PBOR_35595.
* O-Phospho-L-homoserine <=> L-Threonine. O-Phospho-L-homoserine + H2O <=> L-Threonine + Orthophosphate (R01466, EC 4.2.3.1). Catalysed by threonine synthase: PBOR_04815, PBOR_07620.
* L-Homoserine <=> L-Aspartate 4-semialdehyde. L-Homoserine + NAD+ <=> L-Aspartate 4-semialdehyde + NADH + H+ (R01773, EC 1.1.1.3). Catalysed by homoserine dehydrogenase: PBOR_28465.
* L-Homoserine <=> L-Aspartate 4-semialdehyde. L-Homoserine + NADP+ <=> L-Aspartate 4-semialdehyde + NADPH + H+ (R01775, EC 1.1.1.3). Catalysed by homoserine dehydrogenase: PBOR_28465.
* L-Homoserine <=> O-Succinyl-L-homoserine. Succinyl-CoA + L-Homoserine <=> CoA + O-Succinyl-L-homoserine (R01777, EC 2.3.1.46). Catalysed by homoserine O-succinyltransferase/O-acetyltransferase: PBOR_10585.
* Pectin <=> Pectate. Pectin + n H2O <=> n Methanol + Pectate (R02362, EC 3.1.1.11). Catalysed by pectinesterase: PBOR_10885, PBOR_25080.
* Pectate <=> 4-(4-Deoxy-alpha-D-gluc-4-enuronosyl)-D-galacturonate. Pectate <=> 4-(4-Deoxy-alpha-D-gluc-4-enuronosyl)-D-galacturonate + Pectate (R02361, EC 4.2.2.2). Catalysed by pectate lyase: PBOR_01025; pectate lyase C: PBOR_19040.
* L-Rhamnose <=> L-Rhamnulose (R02437, EC 5.3.1.14). Catalysed by L-rhamnose isomerase: PBOR_20800.
* L-Rhamnulose <=> L-Rhamnulose 1-phosphate. ATP + L-Rhamnulose <=> ADP + L-Rhamnulose 1-phosphate (R03014, EC 2.7.1.5). Catalysed by rhamnulokinase: PBOR_20805, PBOR_25130.
* L-Rhamnulose 1-phosphate <=> (S)-Lactaldehyde + Glycerone phosphate. L-Rhamnulose 1-phosphate <=> Glycerone phosphate + (S)-Lactaldehyde (R02263, EC 4.1.2.19). Catalysed by rhamnulose-1-phosphate aldolase: PBOR_20795.
* (S)-Lactaldehyde <=> (S)-Lactate. (S)-Lactaldehyde + NAD+ + H2O <=> (S)-Lactate + NADH + H+ (R01446, EC 1.2.1.22). Catalysed by lactaldehyde dehydrogenase / glycolaldehyde dehydrogenase: PBOR_18140.
* (S)-Lactate <=> Pyruvate. (S)-Lactate + NAD+ <=> Pyruvate + NADH + H+ (R00703, EC 1.1.1.27). Catalysed by L-lactate dehydrogenase: ldh (PBOR_02255), PBOR_19875.
* D-Mannonate <=> D-Fructuronate. D-Mannonate + NAD+ <=> D-Fructuronate + NADH + H+ (R02454, EC 1.1.1.57). Catalysed by fructuronate reductase: PBOR_25480.
* 4-Hydroxyphenylacetate <=> 3,4-Dihydroxyphenylacetate. 4-Hydroxyphenylacetate + Oxygen + NADH + H+ <=> 3,4-Dihydroxyphenylacetate + NAD+ + H2O (R02698, EC 1.14.14.9). Catalysed by 4-hydroxyphenylacetate 3-monooxygenase: PBOR_19255.
* N-Succinyl-LL-2,6-diaminoheptanedioate <=> LL-2,6-Diaminoheptanedioate. N-Succinyl-LL-2,6-diaminoheptanedioate + H2O <=> Succinate + LL-2,6-Diaminoheptanedioate (R02734, EC 3.5.1.18). Catalysed by succinyl-diaminopimelate desuccinylase: PBOR_12630, PBOR_23810.
* LL-2,6-Diaminoheptanedioate <=> meso-2,6-Diaminoheptanedioate (R02735, EC 5.1.1.7). Catalysed by diaminopimelate epimerase: PBOR_15610.
* meso-2,6-Diaminoheptanedioate <=> L-Lysine. meso-2,6-Diaminoheptanedioate <=> L-Lysine + CO2 (R00451, EC 4.1.1.20). Catalysed by diaminopimelate decarboxylase: PBOR_23620.
* L-Fucose <=> L-Fuculose (R03163, EC 5.3.1.25, 5.3.1.3). Catalysed by L-fucose/D-arabinose isomerase: fucI (PBOR_25135).
* L-Fuculose 1-phosphate <=> (S)-Lactaldehyde + Glycerone phosphate. L-Fuculose 1-phosphate <=> Glycerone phosphate + (S)-Lactaldehyde (R02262, EC 4.1.2.17). Catalysed by L-fuculose-phosphate aldolase: PBOR_25125.
* D-Fructose <=> D-Fructose 1-phosphate. Protein N(pi)-phospho-L-histidine + D-Fructose <=> Protein histidine + D-Fructose 1-phosphate (R03232, EC 2.7.1.202). Catalysed by fructose PTS system EIIBC or EIIC component: PBOR_24970.
* 2-Carboxy-2,5-dihydro-5-oxofuran-2-acetate <=> 2-Oxo-2,3-dihydrofuran-5-acetate. 2-Carboxy-2,5-dihydro-5-oxofuran-2-acetate <=> 2-Oxo-2,3-dihydrofuran-5-acetate + CO2 (R03470, EC 4.1.1.44). Catalysed by 4-carboxymuconolactone decarboxylase: PBOR_18205, PBOR_23490.
* D-Allose 6-phosphate <=> D-Allulose 6-phosphate (R09030, EC 5.3.1.6). Catalysed by ribose 5-phosphate isomerase B: PBOR_05890.
* O-Phospho-L-serine <=> 3-Phosphonooxypyruvate. O-Phospho-L-serine + 2-Oxoglutarate <=> 3-Phosphonooxypyruvate + L-Glutamate (R04173, EC 2.6.1.52). Catalysed by phosphoserine aminotransferase: PBOR_10705.
* 2,3,4,5-Tetrahydrodipicolinate <=> (2S,4S)-4-Hydroxy-2,3,4,5-tetrahydrodipicolinate. 2,3,4,5-Tetrahydrodipicolinate + NAD+ + H2O <=> (2S,4S)-4-Hydroxy-2,3,4,5-tetrahydrodipicolinate + NADH + H+ (R04198, EC 1.17.1.8). Catalysed by 4-hydroxy-tetrahydrodipicolinate reductase: PBOR_23165.
* 2,3,4,5-Tetrahydrodipicolinate <=> (2S,4S)-4-Hydroxy-2,3,4,5-tetrahydrodipicolinate. 2,3,4,5-Tetrahydrodipicolinate + NADP+ + H2O <=> (2S,4S)-4-Hydroxy-2,3,4,5-tetrahydrodipicolinate + NADPH + H+ (R04199, EC 1.17.1.8). Catalysed by 4-hydroxy-tetrahydrodipicolinate reductase: PBOR_23165.
* N-Succinyl-LL-2,6-diaminoheptanedioate <=> N-Succinyl-2-L-amino-6-oxoheptanedioate. N-Succinyl-LL-2,6-diaminoheptanedioate + 2-Oxoglutarate <=> N-Succinyl-2-L-amino-6-oxoheptanedioate + L-Glutamate (R04475, EC 2.6.1.17). Catalysed by acetylornithine/N-succinyldiaminopimelate aminotransferase: PBOR_33445.
* 3-Sulfocatechol <=> 2-Hydroxymuconate. 3-Sulfocatechol + Oxygen + H2O <=> 2-Hydroxymuconate + Sulfite (R07795, EC 1.13.11.2). Catalysed by catechol 2,3-dioxygenase: PBOR_15080.
* Ethanol <=> Acetaldehyde. Ethanol + 2 Ferricytochrome c <=> 2 Ferrocytochrome c + Acetaldehyde + 2 H+ (R05198, EC 1.1.2.8). Catalysed by alcohol dehydrogenase (cytochrome c): PBOR_19910.
* 2-Chloroethanol <=> Chloroacetaldehyde. 2-Chloroethanol + 2 Ferricytochrome c <=> Chloroacetaldehyde + 2 Ferrocytochrome c + 2 H+ (R05285, EC 1.1.2.8). Catalysed by alcohol dehydrogenase (cytochrome c): PBOR_19910.
* Chloroacetaldehyde <=> Chloroacetic acid. Chloroacetaldehyde + NAD+ + H2O <=> Chloroacetic acid + NADH + H+ (R05286, EC 1.2.1.3). Catalysed by aldehyde dehydrogenase (NAD+): PBOR_18055, PBOR_34610.
* Chloroacetic acid <=> Glycolate. Chloroacetic acid + H2O <=> Glycolate + Hydrochloric acid (R05287, EC 3.8.1.2, 3.8.1.3). Catalysed by 2-haloacid dehalogenase: PBOR_05345; haloacetate dehalogenase: PBOR_21635.
* trans-3-Chloro-2-propene-1-ol <=> trans-3-Chloroallyl aldehyde. trans-3-Chloro-2-propene-1-ol + NAD+ <=> trans-3-Chloroallyl aldehyde + NADH + H+ (R05233, EC 1.1.1.1). Catalysed by S-(hydroxymethyl)glutathione dehydrogenase / alcohol dehydrogenase: PBOR_19740; acetaldehyde dehydrogenase / alcohol dehydrogenase: PBOR_24765.
* trans-3-Chloroallyl aldehyde <=> trans-3-Chloroacrylic acid. trans-3-Chloroallyl aldehyde + H2O <=> trans-3-Chloroacrylic acid + 2 H+ (R05237, EC 1.2.1.3). Catalysed by aldehyde dehydrogenase (NAD+): PBOR_18055, PBOR_34610.
* cis-3-Chloro-2-propene-1-ol <=> cis-3-Chloroallyl aldehyde. cis-3-Chloro-2-propene-1-ol + NAD+ <=> cis-3-Chloroallyl aldehyde + NADH + H+ (R05234, EC 1.1.1.1). Catalysed by S-(hydroxymethyl)glutathione dehydrogenase / alcohol dehydrogenase: PBOR_19740; acetaldehyde dehydrogenase / alcohol dehydrogenase: PBOR_24765.
* cis-3-Chloroallyl aldehyde <=> cis-3-Chloroacrylic acid. cis-3-Chloroallyl aldehyde + H2O <=> cis-3-Chloroacrylic acid + 2 H+ (R05238, EC 1.2.1.3). Catalysed by aldehyde dehydrogenase (NAD+): PBOR_18055, PBOR_34610.
* 3-Vinylcatechol <=> 2-Hydroxy-6-oxoocta-2,4,7-trienoate. 3-Vinylcatechol + Oxygen <=> 2-Hydroxy-6-oxoocta-2,4,7-trienoate (R05404, EC 1.13.11.2). Catalysed by catechol 2,3-dioxygenase: PBOR_15080.
* 4-Chlorocatechol <=> 5-Chloro-2-hydroxymuconic semialdehyde. 4-Chlorocatechol + Oxygen <=> 5-Chloro-2-hydroxymuconic semialdehyde (R05406, EC 1.13.11.2). Catalysed by catechol 2,3-dioxygenase: PBOR_15080.
* Lactoyl-CoA <=> (S)-Lactate. Lactoyl-CoA + Acetate <=> (S)-Lactate + Acetyl-CoA (R05508, EC 2.8.3.1). Catalysed by propionate CoA-transferase: PBOR_26795.
* Cyanuric acid <=> 1-Carboxybiuret. Cyanuric acid + H2O <=> 1-Carboxybiuret (R12332, EC 3.5.2.15). Catalysed by cyanuric acid amidohydrolase: PBOR_34555.
* Urea-1-carboxylate <=> CO2. Urea-1-carboxylate + H2O <=> 2 CO2 + 2 Ammonia (R00005, EC 3.5.1.54). Catalysed by allophanate hydrolase: PBOR_34540.
* Biuret <=> Urea-1-carboxylate. Biuret + H2O <=> Urea-1-carboxylate + Ammonia (R05563, EC 3.5.1.84). Catalysed by biuret amidohydrolase: PBOR_34575.
* D-Mannonate <=> 2-Dehydro-3-deoxy-D-gluconate. D-Mannonate <=> 2-Dehydro-3-deoxy-D-gluconate + H2O (R05606, EC 4.2.1.8). Catalysed by mannonate dehydratase: PBOR_25475; mannonate dehydratase: PBOR_29895.
* 1-Hydroxymethylnaphthalene <=> 1-Naphthaldehyde. 1-Hydroxymethylnaphthalene + NAD+ <=> 1-Naphthaldehyde + NADH + H+ (R06917, EC 1.1.1.1). Catalysed by S-(hydroxymethyl)glutathione dehydrogenase / alcohol dehydrogenase: PBOR_19740; acetaldehyde dehydrogenase / alcohol dehydrogenase: PBOR_24765.
* (2-Naphthyl)methanol <=> 2-Naphthaldehyde. (2-Naphthyl)methanol + NAD+ <=> 2-Naphthaldehyde + NADH + H+ (R06927, EC 1.1.1.1). Catalysed by S-(hydroxymethyl)glutathione dehydrogenase / alcohol dehydrogenase: PBOR_19740; acetaldehyde dehydrogenase / alcohol dehydrogenase: PBOR_24765.
* 2-Phenylacetamide <=> Phenylacetic acid. 2-Phenylacetamide + H2O <=> Phenylacetic acid + Ammonia (R02540, EC 3.5.1.4). Catalysed by amidase: PBOR_05065, PBOR_07965, PBOR_08270, PBOR_08505, PBOR_09760, PBOR_16350.
* 3-Hydroxy-5-oxohexanoate <=> 3-Hydroxy-5-oxohexanoyl-CoA. 3-Hydroxy-5-oxohexanoate + Acetyl-CoA <=> 3-Hydroxy-5-oxohexanoyl-CoA + Acetate (R07832, EC 2.8.3.8). Catalysed by acetate CoA/acetoacetate CoA-transferase alpha subunit: PBOR_25210; acetate CoA/acetoacetate CoA-transferase beta subunit: PBOR_25205.
* Benzamide <=> Benzoate. Benzamide + H2O <=> Benzoate + Ammonia (R05590, EC 3.5.1.4). Catalysed by amidase: PBOR_05065, PBOR_07965, PBOR_08270, PBOR_08505, PBOR_09760, PBOR_16350.
* Trinitrotoluene <=> 4-Hydroxylamino-2,6-dinitrotoluene. Trinitrotoluene + 2 NADPH + 2 H+ <=> 4-Hydroxylamino-2,6-dinitrotoluene + 2 NADP+ + H2O (R08014, EC 1.-.-.-). Catalysed by N-ethylmaleimide reductase: PBOR_08595.
* 2,4-Diamino-6-nitrotoluene <=> 2,4-Diamino-6-hydroxylaminotoluene (R08034, EC 1.2.7.1). Catalysed by pyruvate ferredoxin oxidoreductase alpha subunit: PBOR_20715; pyruvate ferredoxin oxidoreductase gamma subunit: PBOR_20720.
* Trinitrotoluene <=> 4-Hydroxylamino-2,6-dinitrotoluene. Trinitrotoluene + 2 NADH + 2 H+ <=> 4-Hydroxylamino-2,6-dinitrotoluene + 2 NAD+ + H2O (R08017, EC 1.-.-.-). Catalysed by N-ethylmaleimide reductase: PBOR_08595.
* Trinitrotoluene <=> 2-Hydroxylamino-4,6-dinitrotoluene. Trinitrotoluene + 2 NADH + 2 H+ <=> 2-Hydroxylamino-4,6-dinitrotoluene + 2 NAD+ + H2O (R08042, EC 1.-.-.-). Catalysed by N-ethylmaleimide reductase: PBOR_08595.
* 1D-chiro-Inositol <=> 1-Keto-D-chiro-inositol. 1D-chiro-Inositol + NAD+ <=> 1-Keto-D-chiro-inositol + NADH + H+ (R09951, EC 1.1.1.369). Catalysed by myo-inositol 2-dehydrogenase / D-chiro-inositol 1-dehydrogenase: PBOR_11980, PBOR_34185.
* scyllo-Inositol <=> 2,4,6/3,5-Pentahydroxycyclohexanone. scyllo-Inositol + NADP+ <=> 2,4,6/3,5-Pentahydroxycyclohexanone + NADPH + H+ (R09954, EC 1.1.1.-). Catalysed by scyllo-inositol 2-dehydrogenase (NADP+): PBOR_04830, PBOR_18025.
* Methanesulfonic acid <=> Sulfite. Methanesulfonic acid + Reduced FMN + Oxygen <=> FMN + Sulfite + H2O + Formaldehyde (R10206, EC 1.14.14.34, 1.14.14.5). Catalysed by FMN reductase: PBOR_02450.
* Oxamate <=> Ammonia + Oxalate. Oxamate + H2O <=> Oxalate + Ammonia (R11617, EC 3.5.1.126). Catalysed by oxamate amidohydrolase: PBOR_07960.

Other genes on the map:
* PBOR_20965: 5-keto-4-deoxyuronate isomerase [K01815; EC 5.3.1.17]
* PBOR_25120: fucose isomerase [K02431; EC 5.1.3.29]
* PBOR_23370: ferredoxin [K04755]
* PBOR_04235: cupin [K26933; EC 4.2.99.25]
* PBOR_34740: cupin [K26933; EC 4.2.99.25]

This pathway is Microbial metabolism in diverse environments - Paenibacillus borealis.
KEGG pathway pbd01120

Modules complete in this genome:
* Formaldehyde assimilation, ribulose monophosphate pathway (M00345)
* Pentose phosphate pathway (Pentose phosphate cycle) (M00004)
* Pentose phosphate pathway, oxidative phase, glucose-6P => ribulose-5P (M00006)
* Pentose phosphate pathway, non-oxidative phase, fructose-6P => ribose-5P (M00007)
* Assimilatory sulfate reduction, sulfate => H2S (M00176)
* Galacturonate degradation, bacteria, galacturonate => pyruvate + glyceraldehyde-3P (M00631)
* Phosphate acetyltransferase-acetate kinase pathway, acetyl-CoA => acetate (M00579)
* Pentose phosphate pathway, archaea, fructose-6P => ribose-5P (M00580)
* CAM (Crassulacean acid metabolism), dark (M00168)
* Nitrogen fixation, nitrogen => ammonia (M00175)
